Murein Biosynthesis in an organism or community that the file does not name
Subsystem of 700097 (SBRG/Pseudomonas_putida_GEMs), a genome-scale metabolic model of an organism or community that the file does not name. It holds 15 reactions and 11 genes.
The model file names no subsystems; reactions are grouped by the subsystem or pathway that their identifiers have in BiGG, VMH, KEGG or MetaCyc, so a group may be only a fragment of its pathway.

1. murein polymerizing transglycosylase
   2 Undecaprenyl-diphospho-N-acetylmuramoyl-(N-acetylglucosamine)-L-ala-D-glu-meso-2,6-diaminopimeloyl-D-ala-D-ala [cytosol] => 2 H+ [cytosol] + Two linked disacharide pentapeptide murein units (uncrosslinked, middle of chain) [compartment p] + 2 Undecaprenyl diphosphate [cytosol]
   Genes: (PP_0572 and PP_1336 and PP_0601) or (PP_4683 and PP_1336 and PP_0601) or (PP_5084 and PP_1336 and PP_0601) or (PP_5107 and PP_1336 and PP_0601)

2. murein crosslinking transpeptidase 1A A2pm D ala periplasm
   Two linked disacharide pentapeptide murein units (uncrosslinked, middle of chain) => D-Alanine + Two disacharide linked murein units, pentapeptide crosslinked tetrapeptide (A2pm->D-ala) (middle of chain)  (compartment p)
   Genes: PP_5084 or PP_4683 or PP_3741 or PP_4807 or PP_1331

3. murein D D carboxypeptidase murein5px4p periplasm, EC 3.4.16.4
   H2O + Two disacharide linked murein units, pentapeptide crosslinked tetrapeptide (A2pm->D-ala) (middle of chain) => D-Alanine + Two disacharide linked murein units, tetrapeptide corsslinked tetrapeptide (A2pm->D-ala) (middle of chain)  (compartment p)
   Genes: PP_4803 or PP_2098

4. murein L D carboxypeptidase murein5px4p periplasm, EC 3.4.17.13
   H2O + Two disacharide linked murein units, pentapeptide crosslinked tetrapeptide (A2pm->D-ala) (middle of chain) => D-Alanyl-D-alanine + Two disacharide linked murein units, tripeptide crosslinked tetrapeptide (A2pm->D-ala) (middle of chain)  (compartment p)

5. murein crosslinking transpeptidase 1B A2pm A2pm periplasm
   Two linked disacharide pentapeptide murein units (uncrosslinked, middle of chain) => D-Alanyl-D-alanine + Two disacharide linked murein units, pentapeptide corsslinked tripeptide (A2pm->A2pm) (middle of chain)  (compartment p)
   Genes: PP_5084 or PP_4683

6. murein L D carboxypeptidase murein5px3p periplasm, EC 3.4.17.13
   H2O + Two disacharide linked murein units, pentapeptide corsslinked tripeptide (A2pm->A2pm) (middle of chain) => D-Alanyl-D-alanine + Two disacharide linked murein units, tripeptide crosslinked tripeptide (A2pm->A2pm) (middle of chain)  (compartment p)

7. murein D D carboxypeptidase murein5p5p periplasm, EC 3.4.16.4
   H2O + Two linked disacharide pentapeptide murein units (uncrosslinked, middle of chain) => D-Alanine + Two linked disacharide pentapeptide and tetrapeptide murein units (uncrosslinked, middle of chain)  (compartment p)
   Genes: PP_2098 or PP_4803

8. murein D D carboxypeptidase murein5p4p periplasm, EC 3.4.16.4
   H2O + Two linked disacharide pentapeptide and tetrapeptide murein units (uncrosslinked, middle of chain) => D-Alanine + Two linked disacharide tetrapeptide murein units (uncrosslinked, middle of chain)  (compartment p)
   Genes: PP_4803 or PP_2098

9. murein L D carboxypeptidase murein4p4p periplasm, EC 3.4.17.13
   H2O + Two linked disacharide tetrapeptide murein units (uncrosslinked, middle of chain) => D-Alanine + Two linked disacharide tetrapeptide and tripeptide murein units (uncrosslinked, middle of chain)  (compartment p)

10. murein L D carboxypeptidase murein4p3p periplasm, EC 3.4.17.13
   H2O + Two linked disacharide tetrapeptide and tripeptide murein units (uncrosslinked, middle of chain) => D-Alanine + Two linked disacharide tripeptide murein units (uncrosslinked, middle of chain)  (compartment p)

11. murein L D carboxypeptidase murein5p5p periplasm, EC 3.4.17.13
   H2O + Two linked disacharide pentapeptide murein units (uncrosslinked, middle of chain) => D-Alanyl-D-alanine + Two linked disacharide pentapeptide and tripeptide murein units (uncrosslinked, middle of chain)  (compartment p)

12. murein D D carboxypeptidase murein5p3p periplasm, EC 3.4.16.4
   H2O + Two linked disacharide pentapeptide and tripeptide murein units (uncrosslinked, middle of chain) => D-Alanine + Two linked disacharide tetrapeptide and tripeptide murein units (uncrosslinked, middle of chain)  (compartment p)
   Genes: PP_2098 or PP_4803

13. murein polymerizing transglycosylase 2 three linked units
   Two linked disacharide pentapeptide murein units (uncrosslinked, middle of chain) [compartment p] + Undecaprenyl-diphospho-N-acetylmuramoyl-(N-acetylglucosamine)-L-ala-D-glu-meso-2,6-diaminopimeloyl-D-ala-D-ala [cytosol] => H+ [cytosol] + Three linked disacharide pentapeptide murein units (uncrosslinked, middle of chain) [compartment p] + Undecaprenyl diphosphate [cytosol]
   Genes: (PP_0572 and PP_1336 and PP_0601) or (PP_4683 and PP_1336 and PP_0601) or (PP_5084 and PP_1336 and PP_0601) or (PP_5107 and PP_1336 and PP_0601)

14. murein crosslinking transpeptidase 1A A2pm D ala periplasm
   Three linked disacharide pentapeptide murein units (uncrosslinked, middle of chain) => 2 D-Alanine + Three disacharide linked murein units (pentapeptide crosslinked tetrapeptide (A2pm->D-ala) tetrapeptide corsslinked tetrapeptide (A2pm->D-ala)) (middle of chain)  (compartment p)
   Genes: PP_1331 or PP_5084 or PP_3741 or PP_4683

15. murein D D carboxypeptidase murein5px4px4p periplasm, EC 3.4.16.4
   H2O + Three disacharide linked murein units (pentapeptide crosslinked tetrapeptide (A2pm->D-ala) tetrapeptide corsslinked tetrapeptide (A2pm->D-ala)) (middle of chain) => D-Alanine + Three disacharide linked murein units (tetrapeptide crosslinked tetrapeptide (A2pm->D-ala) & tetrapeptide corsslinked tetrapeptide (A2pm->D-ala)) (middle of chain)  (compartment p)
   Genes: PP_2098 or PP_4803

Genes: PP_5084, PP_4683, PP_3741, PP_4807, PP_1331, PP_4803, PP_2098, PP_0572, PP_1336, PP_0601, PP_5107